all_models_refined (auz107/DS_Lab): *Transport, Nuclear
Organism: Leishmania major
33 reactions.

- 5 Methoxytryptamine [cytosol] <-> 5 Methoxytryptamine [nucleus]. 5mtrypta nuclear transport, no gene assigned.
- 2 Amino 4 hydroxy 6 erythro 1 2 3 trihydroxypropyl dihydropteridine triphosphate [cytosol] <-> 2 Amino 4 hydroxy 6 erythro 1 2 3 trihydroxypropyl dihydropteridine triphosphate [nucleus]. AHDT nuclear transport, no gene assigned.
- CDP [cytosol] <-> CDP [nucleus]. CDP nuclear transport, no gene assigned.
- Methane [cytosol] <-> Methane [nucleus]. CH4 nuclear transport, no gene assigned.
- CMP [cytosol] <-> CMP [nucleus]. CMP transport, diffusion, nucleus, no gene assigned.
- CTP [cytosol] <-> CTP [nucleus]. ctp transport, no gene assigned.
- dADP [cytosol] <-> dADP [nucleus]. DADP nuclear transport, no gene assigned.
- dATP [cytosol] <-> dATP [nucleus]. DATP nuclear transport, no gene assigned.
- dCTP [cytosol] <-> dCTP [nucleus]. DCTP nuclear transport, no gene assigned.
- dGTP [cytosol] <-> dGTP [nucleus]. DGTP nuclear transport, no gene assigned.
- 2 Amino 4 hydroxy 6 D erythro 1 2 3 trihydroxypropyl 7 8 dihydropteridine [cytosol] <-> 2 Amino 4 hydroxy 6 D erythro 1 2 3 trihydroxypropyl 7 8 dihydropteridine [nucleus]. DHNPT nuclear transport, no gene assigned.
- dIDP [cytosol] <-> dIDP [nucleus]. dIDP nuclear transport, no gene assigned.
- dITP [cytosol] <-> dITP [nucleus]. DITP nuclear transport, no gene assigned.
- dTDP [cytosol] <-> dTDP [nucleus]. DTDP nuclear transport, no gene assigned.
- dTTP [cytosol] <-> dTTP [nucleus]. DTTP nuclear transport, no gene assigned.
- dUMP [cytosol] <-> dUMP [nucleus]. dUMP nuclear transport, no gene assigned.
- L Glutamine [cytosol] <-> L Glutamine [nucleus]. GLN nuclear transport, no gene assigned.
- L Glutamate [cytosol] + H [cytosol] <-> L Glutamate [nucleus] + H [nucleus]. glutamate nuclear transport via proton symport, no gene assigned.
- GTP [cytosol] <-> GTP [nucleus]. GTP nuclear transport, no gene assigned.
- H2O [nucleus] <-> H2O [cytosol]. H2O transport, nucleus, no gene assigned.
- IDP [cytosol] <-> IDP [nucleus]. IDP nuclear transport, no gene assigned.
- ITP [cytosol] <-> ITP [nucleus]. ITP nuclear transport, no gene assigned.
- Maleate [cytosol] <-> Maleate [nucleus]. MALE nuclear transport, no gene assigned.
- Maleamate [cytosol] <-> Maleamate [nucleus]. MALM nuclear transport, no gene assigned.
- H [cytosol] + Phosphate [cytosol] <-> H [nucleus] + Phosphate [nucleus]. phosphate nuclear transport via proton symport, no gene assigned.
- Diphosphate [cytosol] <-> Diphosphate [nucleus]. PPI nuclear transport, no gene assigned.
- D Ribose [cytosol] <-> D Ribose [nucleus]. RIB nuclear transport, no gene assigned.
- Serotonin [cytosol] <-> Serotonin [nucleus]. SRTN nuclear transport, no gene assigned.
- Oxidized tryparedoxin [cytosol] <-> Oxidized tryparedoxin [nucleus]. TRPDOX nuclear transport, no gene assigned.
- Reduced tryparedoxin [cytosol] <-> Reduced tryparedoxin [nucleus]. TRPDRD nuclear transport, no gene assigned.
- UDP [cytosol] <-> UDP [nucleus]. udp transport, no gene assigned.
- Uracil [cytosol] <-> Uracil [nucleus]. URA nuclear transport, no gene assigned.
- Uridine [cytosol] <-> Uridine [nucleus]. URI nuclear transport, no gene assigned.